Synthesis and degradation of ketone bodies in Azospirillum lipoferum 4B
Subsystem of KBase model GCF_000283655.1, a genome-scale metabolic model of Azospirillum lipoferum 4B. It holds 3 reactions and 6 genes.
The model file names no subsystems; reactions are grouped by the subsystem or pathway that their identifiers have in BiGG, VMH, KEGG or MetaCyc, so a group may be only a fragment of its pathway.

reaction | equation | compartment | EC | gene rule | PMID
(R)-3-Hydroxybutanoate:NAD+ oxidoreductase | NAD + (R)-3-Hydroxybutanoate ⇌ NADH + H+ + Acetoacetate | cytosol | 1.1.1.30 | AZOLI_RS24855 and AZOLI_RS14860 | -
succinyl-CoA:acetoacetate CoA-transferase | Succinyl-CoA + Acetoacetate ⇌ Succinate + Acetoacetyl-CoA | cytosol | 2.8.3.5 | AZOLI_RS24850 | -
(S)-3-hydroxy-3-methylglutaryl-CoA acetoacetate-lyase (acetyl-CoA-forming) | HMG-CoA ⇌ Acetyl-CoA + Acetoacetate | cytosol | 4.1.3.4 | AZOLI_RS14020 and AZOLI_RS20230 and AZOLI_RS20225 | -